De Novo Triacylglycerol Biosynthesis TG(15:0/20:1(11Z)/18:1(11Z)) (SMP0151546)

Organism: Bos taurus
Category: Metabolite Pathway / Metabolic
Propagated by homology from SMP0017208

Description:
A triglyceride (TG, triacylglycerol, TAG, or triacylglyceride) is an ester derived from glycerol and three fatty acids. Triglycerides are the main constituents of body fat in humans and other animals, as well as vegetable fat. They are also present in the blood to enable the bidirectional transference of adipose fat and blood glucose from the liver, and are a major component of human skin oils. (Wikipedia) De novo biosynthesis of triglycerides is also known as the phosphatidic acid pathway, and it is mainly associated with the liver and adipose tissue. All membrane-localized enzymes are coloured dark green in the image. First, dihydroxyacetone phosphate (or glycerone phosphate) from glycolysis is used by the cytosolic enzyme glycerol-3-phosphate dehydrogenase [NAD(+)] to synthesize sn-glycerol 3-phosphate. Second, the mitochondrial outer membrane enzyme glycerol-3-phosphate acyltransferase esterifies an acyl-group to the sn-1 position of sn-glycerol 3-phosphate to form 1-acyl-sn-glycerol 3-phosphate (lysophosphatidic acid or LPA). The next three steps are localized to the endoplasmic reticulum membrane. The enzyme 1-acyl-sn-glycerol-3-phosphate acyltransferase converts LPA into phosphatidic acid (1,2-diacyl-sn-glycerol 3-phosphate) by esterifying an acyl-group to the sn-2 position of the glycerol backbone. Next, magnesium-dependent phosphatidate phosphatase catalyzes the conversion of phosphatidic acid into diacylglycerol. Last, the enzyme diacylglycerol O-acyltransferase synthesizes triacylglycerol from diacylglycerol and a fatty acyl-CoA.

Reactions among these elements:
1. Dihydroxyacetone phosphate + NADH => Glycerol 3-phosphate + NAD; catalyst: Glycerol-3-phosphate dehydrogenase [NAD(+)], cytoplasmic (GPD1)
2. Pentadecanoyl-CoA + Glycerol 3-phosphate => Coenzyme A + LysoPA(15:0/0:0); catalyst: Glycerol-3-phosphate acyltransferase (GNPAT), glycerol-3-phosphate acyltransferase
3. LysoPA(15:0/0:0) + Gondoyl-CoA => Coenzyme A + PA(15:0/20:1(11Z)); catalyst: 1-Acyl-sn-glycerol-3-phosphate acyltransferase (AGPAT1)
4. PA(15:0/20:1(11Z)) + Water => DG(15:0/20:1(11Z)/0:0) + Phosphate; catalyst: Phosphatidate phosphatase
5. DG(15:0/20:1(11Z)/0:0) + cis-Vaccenoyl-CoA => TG(15:0/20:1(11Z)/18:1(11Z)) + Coenzyme A; catalyst: Diacylglycerol O-acyltransferase

Proteins:
Glycerol-3-phosphate dehydrogenase [NAD(+)], cytoplasmic (GPD1, Q5EA88)

Metabolites:
cis-Vaccenoyl-CoA; Coenzyme A; DG(15:0/20:1(11Z)/0:0); Dihydroxyacetone phosphate; Glycerol 3-phosphate; Gondoyl-CoA; Hydrogen Ion; LysoPA(15:0/0:0); NAD; NADH; PA(15:0/20:1(11Z)); Pentadecanoyl-CoA; Phosphate; TG(15:0/20:1(11Z)/18:1(11Z)); Water

References:
PMID 16305752, PMID 16276094, PMID 11860120, PMID 19393038, PMID 11827942, PMID 12077321